EMBL GEMs Libanicoccus massiliensis Marseille P3237: Energy Metabolism
Organism: Libanicoccus massiliensis Marseille P3237
4 reactions and 5 genes.
The model file names no subsystems; reactions are grouped by the subsystem or pathway that their identifiers have in BiGG, VMH, KEGG or MetaCyc, so a group may be only a fragment of its pathway.

1. Quinon:iron(III) oxidoreductase
   2 Fe3+ [extracellular space] + Ubiquinol [cytosol] => 2 Fe2+ [extracellular space] + 2 H+ [extracellular space] + Ubiquinone [cytosol]

2. NAD:FAD oxidoreductase
   FADH2 + 2 NAD+ + Ferredoxin (reduced form 4:2) <=> FAD + 2 NADH + Ferredoxin (oxidized form 4:2)  (cytosol)
   Genes: WP_073296105.1 and WP_073296108.1

3. NADH dehydrogenase
   3 H+ [cytosol] + NADH [cytosol] + Ubiquinone [cytosol] => NAD+ [cytosol] + 2 H+ [extracellular space] + Ubiquinol [cytosol]
   Genes: WP_073293340.1 or WP_073297263.1

4. Succinate dehydrogenase cytochrome b
   FADH2 + Ubiquinone => FAD + Ubiquinol  (cytosol)
   Genes: WP_073295099.1